Caprolactam degradation - Escherichia coli O18:K1:H7 IHE3034 (ExPEC)
KEGG pathway eih00930
Organism: Escherichia coli O18:K1:H7 IHE3034 (ExPEC) (Prokaryotes > Bacteria > Enterobacteria > Escherichia)
Projected from a reference pathway through KEGG orthologs, so not all of it need apply to this organism.
Class: Metabolism > Xenobiotics biodegradation and metabolism

Reactions
  5-Carboxy-2-pentenoyl-CoA => (3S)-3-Hydroxyadipyl-CoA. 5-Carboxy-2-pentenoyl-CoA + H2O <=> (3S)-3-Hydroxyadipyl-CoA (R06942, EC 4.2.1.17). Catalysed by 3-hydroxyacyl-CoA dehydrogenase / enoyl-CoA hydratase / 3-hydroxybutyryl-CoA epimerase: fadJ (ECOK1_2622); 3-hydroxyacyl-CoA dehydrogenase / enoyl-CoA hydratase / 3-hydroxybutyryl-CoA epimerase / enoyl-CoA isomerase: fadB (ECOK1_4315).
  (3S)-3-Hydroxyadipyl-CoA => 3-Oxoadipyl-CoA. (3S)-3-Hydroxyadipyl-CoA + NAD+ <=> 3-Oxoadipyl-CoA + NADH + H+ (R06941, EC 1.1.1.35). Catalysed by 3-hydroxyacyl-CoA dehydrogenase / enoyl-CoA hydratase / 3-hydroxybutyryl-CoA epimerase: fadJ; 3-hydroxyacyl-CoA dehydrogenase / enoyl-CoA hydratase / 3-hydroxybutyryl-CoA epimerase / enoyl-CoA isomerase: fadB.
